Cardiolipin Biosynthesis CL(12:0/a-15:0/a-15:0/a-17:0) (SMP0266617)

Organism: Mus musculus
Category: Metabolite Pathway / Metabolic

Description:
Cardiolipin (CL) is an important component of the inner mitochondrial membrane where it constitutes about 20% of the total lipid composition. It is essential for the optimal function of numerous enzymes that are involved in mitochondrial energy metabolism (Wikipedia). Cardiolipin biosynthesis occurs mainly in the mitochondria, but there also exists an alternative synthesis route for CDP-diacylglycerol that takes place in the endoplasmic reticulum. This second route may supplement this pathway. All membrane-localized enzymes are coloured dark green in the image. First, dihydroxyacetone phosphate (or glycerone phosphate) from glycolysis is used by the cytosolic enzyme glycerol-3-phosphate dehydrogenase [NAD(+)] to synthesize sn-glycerol 3-phosphate. Second, the mitochondrial outer membrane enzyme glycerol-3-phosphate acyltransferase esterifies an acyl-group to the sn-1 position of sn-glycerol 3-phosphate to form 1-acyl-sn-glycerol 3-phosphate (lysophosphatidic acid or LPA). Third, the enzyme 1-acyl-sn-glycerol-3-phosphate acyltransferase converts LPA into phosphatidic acid (PA or 1,2-diacyl-sn-glycerol 3-phosphate) by esterifying an acyl-group to the sn-2 position of the glycerol backbone. PA is then transferred to the inner mitochondrial membrane to continue cardiolipin synthesis. Fourth, magnesium-dependent phosphatidate cytidylyltransferase catalyzes the conversion of PA into CDP-diacylglycerol. Fifth, CDP-diacylglycerol--glycerol-3-phosphate 3-phosphatidyltransferase synthesizes phosphatidylglycerophosphate (PGP). Sixth, phosphatidylglycerophosphatase and protein-tyrosine phosphatase dephosphorylates PGP to form phosphatidylglycerol (PG). Last, cardiolipin synthase catalyzes the synthesis of cardiolipin by transferring a phosphatidyl group from a second CDP-diacylglycerol to PG. It requires a divalent metal cation cofactor.

References:
PMID 3027100, PMID 3755721, PMID 3015943, PMID 1721057, PMID 16682971, PMID 16141072